Drug metabolism - other enzymes in Listeria monocytogenes serotype 1/2a str. 04-5457
Subsystem of 1196181.4 (emmamglass/PATHGENN), a genome-scale metabolic model of Listeria monocytogenes serotype 1/2a str. 04-5457. It holds 5 reactions and 10 genes.
The model file names no subsystems; reactions are grouped by the subsystem or pathway that their identifiers have in BiGG, VMH, KEGG or MetaCyc, so a group may be only a fragment of its pathway.
The model names genes by KEGG entries, such as lmn:LM5578_2739. These are probably homologs, not this organism's own genes.

reaction | equation | compartment | EC | gene rule | PMID
rxn11761_c: ATP:5-fluorodeoxyuridine 5'-phosphotransferase | Floxuridine + ATP <-> 5-Fluorodeoxyuridine monophosphate + ADP + H+ | cytosol | 2.7.1.21 | lmn:LM5578_2739 | -
rxn11768_c: 6-thioinosine 5'-monophosphate:NAD+ oxidoreductase | 6-Thioinosine 5'-monophosphate + H2O + NAD <-> 6-Thioxanthine 5'-monophosphate + NADH + H+ | cytosol | 1.1.1.205 | mif:Metin_1180 or halp:DOS48_04445 or lmo:lmo0132 or lmo:lmo2758 | -
rxn11772_c: 6-Thioxanthine 5'-Monophosphate:L-Glutamine Amido-Ligase (Amp-Forming) | H2O + ATP + L-Glutamine + 6-Thioxanthine 5'-monophosphate <-> 6-Thioguanosine monophosphate + PPi + AMP + L-Glutamate + 3 H+ | cytosol | 6.3.5.2 | lmn:LM5578_1179 or lpp:lpp2859 | -
rxn11749_c: 5'-deoxy-5-fluorocytidine aminohydrolase | 5'-Deoxy-5-fluorocytidine + H2O + H+ <-> Doxifluridine + NH3 | cytosol | 3.5.4.5 | lmo:lmo1463 or sagp:V193_04415 | -
rxn11760_c: ATP:5-fluorouridine 5'-phosphotransferase | 5-Fluorouridine + ATP <-> 5-Fluorouridine monophosphate + ADP + H+ | cytosol | 2.7.1.48 | lmo:lmo1497 | -